F_prausnitzii_A2165 (cumbof/muODE): UDP-alpha-D-galactose biosynthesis
Organism: an organism or community that the file does not name
3 reactions and 1 gene.

- UDP-glucose <-> UDP-galactose in the cytosol. UDPglucose 4-epimerase (EC 5.1.3.2), encoded by CP022479_1_1695.
- UDP-N-acetylglucosamine <-> UDP-N-acetyl-D-galactosamine in the cytosol. UDP-N-acetyl-D-glucosamine 4-epimerase (EC 5.1.3.7), encoded by CP022479_1_1695.
- dTDPglucose <-> dTDP-galactose in the cytosol. dTDPglucose 4-epimerase (EC 5.1.3.2), encoded by CP022479_1_1695.